One subsystem of AGORA2 Lactobacillus salivarius NIAS840, a genome-scale metabolic model of Lactobacillus salivarius NIAS840, version 2.01: 3 reactions and 3 genes.
Reactions are grouped by the subsystem they have in other AGORA2 strains.

- (S)-2-Acetolactate + H+ → (R)-Acetoin + CO2 in the cytoplasm. acetolactate decarboxylase (EC 4.1.1.5), encoded by WP_003704928.1 or NIAS840_RS00590.
- H2O + NAD+ + Succinic semialdehyde ⇌ 2 H+ + NADH + Succinate in the cytoplasm. succinate-semialdehyde dehydrogenase (NAD), reversible (EC 1.2.1.16, 1.2.1.24), encoded by NIAS840_RS01480.
- H2O + NADP+ + Succinic semialdehyde ⇌ 2 H+ + NADPH + Succinate in the cytoplasm. succinate-semialdehyde dehydrogenase (NADP), reversible (EC 1.2.1.16), encoded by NIAS840_RS01480.

Genes: WP_003704928.1, NIAS840_RS00590, NIAS840_RS01480

Subsystem: Butanoate metabolism